SRR9220659.asm1 (Gibbons-Lab/2021_microbiome_course_data): One carbon pool by folate
Organism: an organism or community that the file does not name
3 reactions and 5 genes.
The model file names no subsystems; reactions are grouped by the subsystem or pathway that their identifiers have in BiGG, VMH, KEGG or MetaCyc, so a group may be only a fragment of its pathway.

1. Dihydrofolate reductase (NAD+), EC 1.5.1.3
   7,8-Dihydrofolate + H+ + NADH → NAD+ + 5,6,7,8-Tetrahydrofolate  (cytosol)
   Genes: k141_172_174 or k141_50_215

2. Glycine cleavage complex, EC 2.1.2.10
   S Aminomethyldihydrolipoylprotein CH6NS2X + 5,6,7,8-Tetrahydrofolate → Dihydrolipolprotein H2S2X + 5,10-Methylenetetrahydrofolate + Ammonium  (cytosol)
   Genes: k141_172_81 or (k141_172_81 and k141_172_82)

3. FGFT_1
   N1-(5-Phospho-D-ribosyl)glycinamide + H2O + 5,10-Methenyltetrahydrofolate → N2-Formyl-N1-(5-phospho-D-ribosyl)glycinamide + 2 H+ + 5,6,7,8-Tetrahydrofolate  (cytosol)
   Genes: k141_138_8

Genes: k141_172_174, k141_50_215, k141_138_8, k141_172_81, k141_172_82